Pathway: Lysine degradation - Virgibacillus sp. MSP4-1
KEGG pathway vim00310
Organism: Virgibacillus sp. MSP4-1 (Prokaryotes > Bacteria > Bacilli > Virgibacillus)
The steps and any description are KEGG's general ones. This genome's genes are matched to them by orthology.
Class: Metabolism > Amino acid metabolism

Reactions
* 5-Oxopentanoate <=> Glutarate. 5-Oxopentanoate + NAD+ + H2O <=> Glutarate + NADH + H+ (R02401, EC 1.2.1.20). Catalysed by succinate-semialdehyde dehydrogenase / glutarate-semialdehyde dehydrogenase: GWK91_11905.
* (S)-2-Hydroxyglutarate => 2-Oxoglutarate. (S)-2-Hydroxyglutarate + Quinone <=> 2-Oxoglutarate + Hydroquinone (R12217, EC 1.1.5.13). Catalysed by (S)-2-hydroxyglutarate dehydrogenase: lhgO (GWK91_10410).
* Acetoacetyl-CoA => Acetyl-CoA. 2 Acetyl-CoA <=> CoA + Acetoacetyl-CoA (R00238, EC 2.3.1.9). Catalysed by acetyl-CoA C-acetyltransferase: GWK91_05460, GWK91_10545, GWK91_11790.
* [Dihydrolipoyllysine-residue succinyltransferase] S-glutaryldihydrolipoyllysine => Glutaryl-CoA. Glutaryl-CoA + Enzyme N6-(dihydrolipoyl)lysine <=> CoA + [Dihydrolipoyllysine-residue succinyltransferase] S-glutaryldihydrolipoyllysine (R02571, EC 2.3.1.61). Catalysed by 2-oxoglutarate dehydrogenase E2 component (dihydrolipoamide succinyltransferase): odhB (GWK91_00575).
* Enzyme N6-(dihydrolipoyl)lysine => Enzyme N6-(lipoyl)lysine. Enzyme N6-(dihydrolipoyl)lysine + NAD+ <=> Enzyme N6-(lipoyl)lysine + NADH + H+ (R07618, EC 1.8.1.4). Catalysed by dihydrolipoyl dehydrogenase: lpdA (GWK91_03755), lpdA (GWK91_06875).
* D-Lysine <=> 6-Amino-2-oxohexanoate. D-Lysine + 2-Oxo acid <=> 6-Amino-2-oxohexanoate + D-Amino acid (R02851, EC 2.6.1.21). Catalysed by D-alanine transaminase: dat (GWK91_01240).
* 4-Trimethylammoniobutanal => 4-Trimethylammoniobutanoate. 4-Trimethylammoniobutanal + NAD+ + H2O <=> 4-Trimethylammoniobutanoate + NADH + H+ (R03283, EC 1.2.1.3). Catalysed by aldehyde dehydrogenase (NAD+): GWK91_06750, GWK91_09720, GWK91_10855.

Compounds on the reference map, across all species
Acetyl-CoA; 2-Oxoglutarate; Glycine; Succinate; L-Lysine; Thiamin diphosphate; Butanoyl-CoA; Acetoacetate; 2-Oxoadipate; Acetoacetyl-CoA; L-Pipecolate; 5-Aminopentanoate; N6-(L-1,3-Dicarboxypropyl)-L-lysine; (S)-2,3,4,5-Tetrahydropyridine-2-carboxylate; Carnitine; Glutarate; Glutaryl-CoA; D-Lysine; Crotonoyl-CoA; L-2-Aminoadipate; 5-Aminopentanamide; (R)-2-Hydroxyglutarate; (3S)-3,6-Diaminohexanoate; (S)-3-Hydroxybutanoyl-CoA; 4-Trimethylammoniobutanal; 4-Trimethylammoniobutanoate; (3S,5S)-3,5-Diaminohexanoate; Procollagen 5-hydroxy-L-lysine; (3S)-3-Hydroxy-N6,N6,N6-trimethyl-L-lysine; Cadaverine; Protein lysine; N6-Acetyl-L-lysine; 5-Acetamidopentanoate; (S)-2-Hydroxyglutarate; 6-Amino-2-oxohexanoate; 5-Oxopentanoate; 5-Phosphooxy-L-lysine; (S)-5-Amino-3-oxohexanoic acid; N6,N6,N6-Trimethyl-L-lysine; D-Lysopine; L-2-Aminoadipate 6-semialdehyde; Delta1-Piperideine-2-carboxylate; 5-(D-Galactosyloxy)-L-lysine-procollagen; (2R,5S)-2,5-Diaminohexanoate; L-3-Aminobutyryl-CoA; Protein N6-methyl-L-lysine; Protein N6,N6-dimethyl-L-lysine; Protein N6,N6,N6-trimethyl-L-lysine; 6-Acetamido-2-oxohexanoate; 2-Amino-5-oxohexanoate; [Dihydrolipoyllysine-residue succinyltransferase] S-glutaryldihydrolipoyllysine; 5-Aminopentanal; Enzyme N6-(lipoyl)lysine; Enzyme N6-(dihydrolipoyl)lysine; L-Hydroxylysine; 4-Carboxy-1-hydroxybutyryl-ThPP

Related pathways
* Citrate cycle (TCA cycle); Lysine biosynthesis; Biotin metabolism
